One subsystem of GCA_025147485.1 (dienerlab/2026_strain_course), a genome-scale metabolic model of an organism or community that the file does not name: 6 reactions and 8 genes.

reaction | equation | compartment | EC | gene rule | PMID
L-cystathionine cysteine-lyase (deaminating; 2-oxobutanoate-forming) | H2O + Cystathionine → NH3 + 2-Oxobutyrate + L-Cysteine | cytosol | 4.4.1.1, 4.4.1.28 | CP102263_1_1627 or CP102263_1_1900 or CP102263_1_2073 or CP102263_1_2168 or CP102263_1_2575 or CP102263_1_3656 or CP102263_1_3750 or CP102263_1_850 | -
L-Cysteine hydrogen-sulfide-lyase (deaminating; pyruvate-forming) | H2O + L-Cysteine → Pyruvate + H+ + NH3 + H2S | cytosol | 4.4.1.1, 4.4.1.28 | CP102263_1_1627 or CP102263_1_1900 or CP102263_1_2073 or CP102263_1_2168 or CP102263_1_2575 or CP102263_1_3656 or CP102263_1_3750 or CP102263_1_850 | -
L-Cystine L-Cysteine-lyase (deaminating) | H2O + L-Cystine ⇌ Pyruvate + NH3 + Thiocysteine | cytosol | 4.4.1.1, 4.4.1.28 | CP102263_1_1627 or CP102263_1_1900 or CP102263_1_2073 or CP102263_1_2168 or CP102263_1_2575 or CP102263_1_3656 or CP102263_1_3750 or CP102263_1_850 | -
Selenomethionine methanethiol-lyase (deaminating) | H2O + Selenomethionine ⇌ NH3 + 2-Oxobutyrate + Methaneselenol | cytosol | 4.4.1.1, 4.4.1.28 | CP102263_1_1627 or CP102263_1_1900 or CP102263_1_2073 or CP102263_1_2168 or CP102263_1_2575 or CP102263_1_3656 or CP102263_1_3750 or CP102263_1_850 | -
Selenocystathionine Lysteine-lyase (deaminating) | H2O + Selenocystathionine ⇌ NH3 + 2-Oxobutyrate + Selenocysteine | cytosol | 4.4.1.1, 4.4.1.28 | CP102263_1_1627 or CP102263_1_1900 or CP102263_1_2073 or CP102263_1_2168 or CP102263_1_2575 or CP102263_1_3656 or CP102263_1_3750 or CP102263_1_850 | -
2-Aminobut-2-enoate aminohydrolase (spontaneous) | H2O + 2-Aminobut-2-enoate → NH3 + 2-Oxobutyrate | cytosol | 4.4.1.1, 4.4.1.28 | CP102263_1_1627 or CP102263_1_1900 or CP102263_1_2073 or CP102263_1_2168 or CP102263_1_2575 or CP102263_1_3656 or CP102263_1_3750 or CP102263_1_850 | -

Genes: CP102263_1_1627, CP102263_1_1900, CP102263_1_2073, CP102263_1_2168, CP102263_1_2575, CP102263_1_3656, CP102263_1_3750, CP102263_1_850

Subsystem: L-cysteine biosynthesis III (from L-homocysteine)